One subsystem of AGORA2 Morganella morganii SC01, a genome-scale metabolic model of Morganella morganii SC01, version 2.01: 15 reactions and 20 genes.
Reactions are grouped by the subsystem they have in other AGORA2 strains.

reaction | equation | compartment | EC | gene rule | PMID
ATP phosphoribosyltransferase | ATP + 5-Phospho-alpha-D-ribose 1-diphosphate => Diphosphate + 1-(5-Phosphoribosyl)-ATP | cytoplasm | 2.4.2.17 | 1239989.3.580_1.peg | -
phosphoribosyl-ATP pyrophosphatase | H2O + 1-(5-Phosphoribosyl)-ATP => H+ + Diphosphate + 1-(5-Phosphoribosyl)-AMP | cytoplasm | 3.6.1.31 | 1239989.3.573_5_4.peg | -
phosphoribosyl-AMP cyclohydrolase | H2O + 1-(5-Phosphoribosyl)-AMP => 1-(5-Phosphoribosyl)-5-[(5-phosphoribosylamino)methylideneamino]imidazole-4-carboxamide | cytoplasm | 3.5.4.19 | 1239989.3.573_5_4.peg | -
1-(5-phosphoribosyl)-5-[(5-phosphoribosylamino)methylideneamino)imidazole-4-carboxamide isomerase | 1-(5-Phosphoribosyl)-5-[(5-phosphoribosylamino)methylideneamino]imidazole-4-carboxamide <=> 5-[(5-phospho-1-deoxyribulos-1-ylamino)methylideneamino]-1-(5-phosphoribosyl)imidazole-4-carboxamide | cytoplasm | 5.3.1.16 | 1239989.3.575_6.peg | -
Imidazole-glycerol-3-phosphate synthase | L-glutamine + 5-[(5-phospho-1-deoxyribulos-1-ylamino)methylideneamino]-1-(5-phosphoribosyl)imidazole-4-carboxamide => 5-Amino-1-(5-Phospho-D-ribosyl)imidazole-4-carboxamide + D-erythro-1-(Imidazol-4-yl)glycerol 3-phosphate + L-glutamate + H+ | cytoplasm | 2.4.2.- | 1239989.3.576_7.peg | -
imidazoleglycerol-phosphate dehydratase | D-erythro-1-(Imidazol-4-yl)glycerol 3-phosphate => H2O + 3-(Imidazol-4-yl)-2-oxopropyl phosphate | cytoplasm | 4.2.1.19 | 1239989.3.577_11_8.peg | -
Histidinol-phosphate aminotransferase (EC 2.6.1.9) | 2-Oxoglutarate + L-Histidinol phosphate <=> L-glutamate + 3-(Imidazol-4-yl)-2-oxopropyl phosphate | cytoplasm | 2.6.1.9 | 1239989.3.578_9.peg | -
formimidoylglutamase | N-Formimidoyl-L-glutamate + H2O + H+ => Formamide + L-glutamate | cytoplasm | 3.5.3.8 | C790_RS18875 | -
histidinol-phosphatase | H2O + L-Histidinol phosphate => L-Histidinol + phosphate | cytoplasm | 3.1.3.15 | 1239989.3.1947_12.peg or 1239989.3.577_11_8.peg | -
histidinol dehydrogenase | H2O + L-Histidinol + 2 NAD+ => 3 H+ + L-histidine + 2 NADH | cytoplasm | 1.1.1.23 | 1239989.3.579_15.peg | -
Histidine Decarboxylase | H+ + L-histidine => CO2 + Histamine | cytoplasm | 4.1.1.22, 4.1.1.28 | C790_RS13555 or WP_004234859.1 or C790_RS10535 or WP_004240786.1 | -
L-histidinol:NAD+ oxidoreductase | L-Histidinol + NAD+ <=> H+ + L-Histidinal + NADH | cytoplasm | - | WP_032098906.1 or C790_RS15910 or C790_RS15910 or WP_032098906.1 | -
L-histidinal:NAD+ oxidoreductase | H2O + L-Histidinal + NAD+ => 2 H+ + L-histidine + NADH | cytoplasm | - | C790_RS15910 or WP_032098906.1 or WP_032098906.1 or C790_RS15910 | -
Imidazole Acetaldeyde Dehydrogenase | H2O + imidazole-4-acetaldehyde + NAD+ => 2 H+ + imidazol-4-ylacetate + NADH | cytoplasm | 1.2.1.3 | WP_004236100.1 or C790_RS17260 or C790_RS13150 or WP_004235539.1 | -
N-Formyl-L-aspartate amidohydrolase | H2O + N-Formyl-L-aspartate <=> L-aspartate + Formate | cytoplasm | - | C790_RS02250 | -

Genes: 1239989.3.580_1.peg, C790_RS18875, C790_RS13555, WP_004234859.1, C790_RS10535, WP_004240786.1, 1239989.3.579_15.peg, WP_032098906.1, C790_RS15910, 1239989.3.1947_12.peg, 1239989.3.577_11_8.peg, 1239989.3.578_9.peg, 1239989.3.576_7.peg, WP_004236100.1, C790_RS17260, C790_RS13150, WP_004235539.1, C790_RS02250, 1239989.3.573_5_4.peg, 1239989.3.575_6.peg

Subsystem: Histidine metabolism